blankName (QuantitativeBiology/ai-hackathon-humangem): Riboflavin metabolism
Organism: Homo sapiens
7 reactions and 13 genes.

1. FAD nucleotidohydrolase, EC 3.6.1.9, 3.6.1.18
   FAD + H2O => AMP + FMN + 2 H+  (cytosol)
   Genes: ENPP3 or ENPP1
   Evidence: PMID 11579996, 11946484, 1315502, 5636362, 8881717, 9211338
   Rhea 13890, 13889; KEGG R00160; MetaNetX MNXR99209

2. riboflavin-5-phosphate phosphohydrolase, EC 3.1.3.2
   FMN + H2O => Pi + riboflavin  (cytosol)
   Genes: ACP3 or ACP5 or ACP4 or PXYLP1 or ACP6 or ACP7
   Evidence: PMID 12623014, 14630025
   Rhea 35588, 35587; KEGG R00548; MetaNetX MNXR95393

3. ATP:riboflavin 5'-phosphotransferase, EC 2.7.1.26
   ATP + riboflavin => ADP + FMN + H+  (cytosol)
   Genes: RFK
   Evidence: PMID 12623014, 14630025
   Rhea 14358, 14357; KEGG R00549; MetaNetX MNXR103429

4. ATP:FMN adenylyltransferase, EC 2.7.7.2
   ATP + FMN + H+ => FAD + PPi  (cytosol)
   Genes: FLAD1 or LENEP
   Evidence: PMID 16643857, 2157358, 6298797
   Rhea 17238, 17237; KEGG R00161; MetaNetX MNXR95501

5. FADH2:NAD+ oxidoreductase, EC 1.5.1.38
   FAD + H+ + NADH => FADH2 + NAD+  (cytosol)
   Evidence: PMID 10620517
   Rhea 30147; KEGG R09748; MetaNetX MNXR99215

6. FADH2:NADP+ oxidoreductase, EC 1.5.1.30
   FAD + H+ + NADPH => FADH2 + NADP+  (cytosol)
   Genes: BLVRB
   Evidence: PMID 10620517
   Rhea 30151; KEGG R09520; MetaNetX MNXR99216

7. MAR20117
   FAD + H2O => AMP + FMN + 2 H+  (peroxisome)
   Genes: NUDT12
   Evidence: PMID 22185573

Genes: RFK, ACP3, ACP5, ACP4, PXYLP1, ACP6, ACP7, FLAD1, LENEP, ENPP3, ENPP1, BLVRB, NUDT12